Pathway: Biosynthesis of secondary metabolites - Serinicoccus hydrothermalis (part 1 of 2)
KEGG pathway serj01110
Organism: Serinicoccus hydrothermalis (Prokaryotes > Bacteria > Actinomycetota > Serinicoccus)
Projected from a reference pathway through KEGG orthologs, so not all of it need apply to this organism.
Class: Pathway map

Valine/isoleucine biosynthesis, pyruvate => valine / 2-oxobutanoate => isoleucine (module M00019, complete in this genome):
1. Pyruvate <=> (S)-2-Acetolactate. (S)-2-Acetolactate + CO2 <=> 2 Pyruvate (R00226, EC 2.2.1.6). Catalysed by acetolactate synthase I/II/III large subunit: SGUI_0712, SGUI_2552; acetolactate synthase I/III small subunit: SGUI_2553.
2. (S)-2-Acetolactate <=> 3-Hydroxy-3-methyl-2-oxobutanoic acid (R05071, EC 1.1.1.86). Catalysed by ketol-acid reductoisomerase: SGUI_1191, SGUI_2554.
3. 3-Hydroxy-3-methyl-2-oxobutanoic acid <=> (R)-2,3-Dihydroxy-3-methylbutanoate. (R)-2,3-Dihydroxy-3-methylbutanoate + NADP+ <=> 3-Hydroxy-3-methyl-2-oxobutanoic acid + NADPH + H+ (R04440, EC 1.1.1.86). Catalysed by ketol-acid reductoisomerase: SGUI_1191, SGUI_2554.
Alternative to steps 2-3: (S)-2-Acetolactate => (R)-2,3-Dihydroxy-3-methylbutanoate. (R)-2,3-Dihydroxy-3-methylbutanoate + NADP+ <=> (S)-2-Acetolactate + NADPH + H+ (R04439, EC 1.1.1.86). Catalysed by ketol-acid reductoisomerase: SGUI_1191, SGUI_2554.
4. (R)-2,3-Dihydroxy-3-methylbutanoate <=> 3-Methyl-2-oxobutanoic acid. (R)-2,3-Dihydroxy-3-methylbutanoate <=> 3-Methyl-2-oxobutanoic acid + H2O (R04441, EC 4.2.1.9). Catalysed by dihydroxy-acid dehydratase: SGUI_2555.
5. 3-Methyl-2-oxobutanoic acid <=> L-Valine. L-Valine + 2-Oxoglutarate <=> 3-Methyl-2-oxobutanoic acid + L-Glutamate (R01214, EC 2.6.1.42). Catalysed by branched-chain amino acid aminotransferase: SGUI_0467, SGUI_1190, SGUI_1579.
6. New starting compound: 2-Oxobutanoate <=> (S)-2-Aceto-2-hydroxybutanoate. Pyruvate + 2-Oxobutanoate <=> (S)-2-Aceto-2-hydroxybutanoate + CO2 (R08648, EC 2.2.1.6). Catalysed by acetolactate synthase I/II/III large subunit: SGUI_0712, SGUI_2552; acetolactate synthase I/III small subunit: SGUI_2553.
7. (S)-2-Aceto-2-hydroxybutanoate <=> (R)-3-Hydroxy-3-methyl-2-oxopentanoate (R05069, EC 1.1.1.86). Catalysed by ketol-acid reductoisomerase: SGUI_1191, SGUI_2554.
8. (R)-3-Hydroxy-3-methyl-2-oxopentanoate <=> (R)-2,3-Dihydroxy-3-methylpentanoate. (R)-2,3-Dihydroxy-3-methylpentanoate + NADP+ <=> (R)-3-Hydroxy-3-methyl-2-oxopentanoate + NADPH + H+ (R05068, EC 1.1.1.86). Catalysed by ketol-acid reductoisomerase: SGUI_1191, SGUI_2554.
9. (R)-2,3-Dihydroxy-3-methylpentanoate <=> (S)-3-Methyl-2-oxopentanoic acid. (R)-2,3-Dihydroxy-3-methylpentanoate <=> (S)-3-Methyl-2-oxopentanoic acid + H2O (R05070, EC 4.2.1.9). Catalysed by dihydroxy-acid dehydratase: SGUI_2555.
10. (S)-3-Methyl-2-oxopentanoic acid <=> L-Isoleucine. L-Isoleucine + 2-Oxoglutarate <=> (S)-3-Methyl-2-oxopentanoic acid + L-Glutamate (R02199, EC 2.6.1.42). Catalysed by branched-chain amino acid aminotransferase: SGUI_0467, SGUI_1190, SGUI_1579.

Histidine biosynthesis, PRPP => histidine (module M00026, complete in this genome):
1. 5-Phospho-alpha-D-ribose 1-diphosphate <=> 1-(5-Phospho-D-ribosyl)-ATP. 1-(5-Phospho-D-ribosyl)-ATP + Diphosphate <=> ATP + 5-Phospho-alpha-D-ribose 1-diphosphate (R01071, EC 2.4.2.17). Catalysed by ATP phosphoribosyltransferase: SGUI_0432.
2. 1-(5-Phospho-D-ribosyl)-ATP <=> Phosphoribosyl-AMP. 1-(5-Phospho-D-ribosyl)-ATP + H2O <=> Phosphoribosyl-AMP + Diphosphate (R04035, EC 3.6.1.31). Catalysed by phosphoribosyl-AMP cyclohydrolase / phosphoribosyl-ATP pyrophosphohydrolase: SGUI_0425.
3. Phosphoribosyl-AMP <=> 5-(5-Phospho-D-ribosylaminoformimino)-1-(5-phosphoribosyl)-imidazole-4-carboxamide. Phosphoribosyl-AMP + H2O <=> 5-(5-Phospho-D-ribosylaminoformimino)-1-(5-phosphoribosyl)-imidazole-4-carboxamide (R04037, EC 3.5.4.19). Catalysed by phosphoribosyl-AMP cyclohydrolase / phosphoribosyl-ATP pyrophosphohydrolase: SGUI_0425.
4. 5-(5-Phospho-D-ribosylaminoformimino)-1-(5-phosphoribosyl)-imidazole-4-carboxamide <=> N-(5'-Phospho-D-1'-ribulosylformimino)-5-amino-1-(5''-phospho-D-ribosyl)-4-imidazolecarboxamide (R04640, EC 5.3.1.16). Catalysed by phosphoribosylformimino-5-aminoimidazole carboxamide ribotide isomerase: SGUI_0427; phosphoribosyl isomerase A: SGUI_0141.
5. N-(5'-Phospho-D-1'-ribulosylformimino)-5-amino-1-(5''-phospho-D-ribosyl)-4-imidazolecarboxamide <=> D-erythro-1-(Imidazol-4-yl)glycerol 3-phosphate. N-(5'-Phospho-D-1'-ribulosylformimino)-5-amino-1-(5''-phospho-D-ribosyl)-4-imidazolecarboxamide + L-Glutamine <=> D-erythro-1-(Imidazol-4-yl)glycerol 3-phosphate + 1-(5'-Phosphoribosyl)-5-amino-4-imidazolecarboxamide + L-Glutamate (R04558, EC 4.3.2.10). Catalysed by imidazole glycerol-phosphate synthase subunit HisF: SGUI_0426; imidazole glycerol-phosphate synthase subunit HisH: SGUI_0428.
6. D-erythro-1-(Imidazol-4-yl)glycerol 3-phosphate <=> 3-(Imidazol-4-yl)-2-oxopropyl phosphate. D-erythro-1-(Imidazol-4-yl)glycerol 3-phosphate <=> 3-(Imidazol-4-yl)-2-oxopropyl phosphate + H2O (R03457, EC 4.2.1.19). Catalysed by imidazoleglycerol-phosphate dehydratase / histidinol-phosphatase: SGUI_0429.
7. 3-(Imidazol-4-yl)-2-oxopropyl phosphate <=> L-Histidinol phosphate. L-Histidinol phosphate + 2-Oxoglutarate <=> 3-(Imidazol-4-yl)-2-oxopropyl phosphate + L-Glutamate (R03243, EC 2.6.1.9). Catalysed by histidinol-phosphate aminotransferase: SGUI_0430, SGUI_2145, SGUI_2450.
8. L-Histidinol phosphate <=> L-Histidinol. L-Histidinol phosphate + H2O <=> L-Histidinol + Orthophosphate (R03013, EC 3.1.3.15). Catalysed by imidazoleglycerol-phosphate dehydratase / histidinol-phosphatase: SGUI_0429; histidinol-phosphatase: SGUI_3035.
9. L-Histidinol <=> L-Histidinal. L-Histidinol + NAD+ <=> L-Histidinal + NADH + H+ (R03012, EC 1.1.1.23). Catalysed by histidinol dehydrogenase: SGUI_0431.
10. L-Histidinal <=> L-Histidine. L-Histidinal + H2O + NAD+ <=> L-Histidine + NADH + H+ (R01163, EC 1.1.1.23). Catalysed by histidinol dehydrogenase: SGUI_0431.

Siroheme biosynthesis, glutamyl-tRNA => siroheme (module M00846, complete in this genome):
1. L-Glutamyl-tRNA(Glu) <=> (S)-4-Amino-5-oxopentanoate. L-Glutamyl-tRNA(Glu) + NADPH + H+ <=> (S)-4-Amino-5-oxopentanoate + tRNA(Glu) + NADP+ (R04109, EC 1.2.1.70). Catalysed by glutamyl-tRNA reductase: SGUI_1430.
2. (S)-4-Amino-5-oxopentanoate <=> 5-Aminolevulinate. 5-Aminolevulinate <=> (S)-4-Amino-5-oxopentanoate (R02272, EC 5.4.3.8). Catalysed by glutamate-1-semialdehyde 2,1-aminomutase: SGUI_1425.
3. 5-Aminolevulinate <=> Porphobilinogen. 2 5-Aminolevulinate <=> Porphobilinogen + 2 H2O (R00036, EC 4.2.1.24). Catalysed by porphobilinogen synthase: SGUI_1427.
4. Porphobilinogen <=> Hydroxymethylbilane. 4 Porphobilinogen + H2O <=> Hydroxymethylbilane + 4 Ammonia (R00084, EC 2.5.1.61). Catalysed by hydroxymethylbilane synthase: SGUI_1429.
5. Hydroxymethylbilane <=> Uroporphyrinogen III. Hydroxymethylbilane <=> Uroporphyrinogen III + H2O (R03165, EC 4.2.1.75). Catalysed by uroporphyrinogen III methyltransferase / synthase: SGUI_1428.
6. Uroporphyrinogen III <=> Precorrin 2. 2 S-Adenosyl-L-methionine + Uroporphyrinogen III <=> 2 S-Adenosyl-L-homocysteine + Precorrin 2 (R03194, EC 2.1.1.107). Catalysed by uroporphyrin-III C-methyltransferase / precorrin-2 dehydrogenase / sirohydrochlorin ferrochelatase: SGUI_2083; uroporphyrinogen III methyltransferase / synthase: SGUI_1428.
7. Precorrin 2 <=> Sirohydrochlorin. Precorrin 2 + NAD+ <=> Sirohydrochlorin + NADH + H+ (R03947, EC 1.3.1.76). Catalysed by uroporphyrin-III C-methyltransferase / precorrin-2 dehydrogenase / sirohydrochlorin ferrochelatase: SGUI_2083.
8. Sirohydrochlorin <=> Siroheme. Siroheme + 2 H+ <=> Fe2+ + Sirohydrochlorin (R02864, EC 4.99.1.4). Catalysed by uroporphyrin-III C-methyltransferase / precorrin-2 dehydrogenase / sirohydrochlorin ferrochelatase: SGUI_2083.

Glyoxylate cycle (module M00012, complete in this genome):
1. Acetyl-CoA + Oxaloacetate <=> Citrate. Citrate + CoA <=> Acetyl-CoA + H2O + Oxaloacetate (R00351, EC 2.3.3.1, 2.3.3.5). Catalysed by citrate synthase: SGUI_2060, SGUI_2061, SGUI_2994; 2-methylcitrate synthase: SGUI_1802.
2. Citrate <=> cis-Aconitate. Citrate <=> cis-Aconitate + H2O (R01325, EC 4.2.1.3). Catalysed by aconitate hydratase A / 2-methylisocitrate dehydratase: SGUI_0584.
3. cis-Aconitate <=> Isocitrate. Isocitrate <=> cis-Aconitate + H2O (R01900, EC 4.2.1.3). Catalysed by aconitate hydratase A / 2-methylisocitrate dehydratase: SGUI_0584.
4. Isocitrate <=> Glyoxylate. Isocitrate <=> Succinate + Glyoxylate (R00479, EC 4.1.3.1). Catalysed by isocitrate/methylisocitrate lyase: SGUI_3270.
5. Acetyl-CoA + Glyoxylate <=> (S)-Malate. (S)-Malate + CoA <=> Acetyl-CoA + H2O + Glyoxylate (R00472, EC 2.3.3.9). Catalysed by malate synthase: SGUI_0052, SGUI_3269.
6. (S)-Malate <=> Oxaloacetate. (S)-Malate + NAD+ <=> Oxaloacetate + NADH + H+ (R00342, EC 1.1.1.37). Catalysed by malate dehydrogenase: SGUI_3084.

Threonine biosynthesis, aspartate => homoserine => threonine (module M00018, complete in this genome):
1. L-Aspartate <=> 4-Phospho-L-aspartate. ATP + L-Aspartate <=> ADP + 4-Phospho-L-aspartate (R00480, EC 2.7.2.4). Catalysed by aspartate kinase: SGUI_3155.
2. 4-Phospho-L-aspartate <=> L-Aspartate 4-semialdehyde. L-Aspartate 4-semialdehyde + Orthophosphate + NADP+ <=> 4-Phospho-L-aspartate + NADPH + H+ (R02291, EC 1.2.1.11). Catalysed by aspartate-semialdehyde dehydrogenase: SGUI_3154.
3. L-Aspartate 4-semialdehyde <=> L-Homoserine. L-Homoserine + NAD+ <=> L-Aspartate 4-semialdehyde + NADH + H+ (R01773, EC 1.1.1.3). Catalysed by homoserine dehydrogenase: SGUI_1265. Alternatively: L-Homoserine + NADP+ <=> L-Aspartate 4-semialdehyde + NADPH + H+ (R01775, EC 1.1.1.3). Catalysed by homoserine dehydrogenase: SGUI_1265.
4. L-Homoserine <=> O-Phospho-L-homoserine. ATP + L-Homoserine <=> ADP + O-Phospho-L-homoserine (R01771, EC 2.7.1.39). Catalysed by homoserine kinase: SGUI_1167.
5. O-Phospho-L-homoserine <=> L-Threonine. O-Phospho-L-homoserine + H2O <=> L-Threonine + Orthophosphate (R01466, EC 4.2.3.1). Catalysed by threonine synthase: SGUI_1168.

Lycopene biosynthesis, geranylgeranyl-PP => lycopene (module M00097, complete in this genome):
1. Geranylgeranyl diphosphate <=> Prephytoene diphosphate. 2 Geranylgeranyl diphosphate <=> Diphosphate + Prephytoene diphosphate (R02065, EC 2.5.1.32). Catalysed by 15-cis-phytoene synthase: SGUI_1796.
2. Prephytoene diphosphate <=> 15-cis-Phytoene. Prephytoene diphosphate <=> Diphosphate + 15-cis-Phytoene (R04218, EC 2.5.1.32). Catalysed by 15-cis-phytoene synthase: SGUI_1796.
3. 15-cis-Phytoene <=> 15,9'-dicis-Phytofluene. Reaction R09653. No gene is listed for this step.
4. 15,9'-dicis-Phytofluene <=> 9,15,9'-tricis-zeta-Carotene. Reaction R09654. No gene is listed for this step.
5. 9,15,9'-tricis-zeta-Carotene <=> 9,9'-dicis-zeta-Carotene. Reaction R09655. No gene is listed for this step.
6. 9,9'-dicis-zeta-Carotene <=> 7,9,9'-tricis-Neurosporene. Reaction R09656. No gene is listed for this step.
7. 7,9,9'-tricis-Neurosporene <=> 7,9,7',9'-tetracis-Lycopene. Reaction R09658. No gene is listed for this step.
8. 7,9,7',9'-tetracis-Lycopene <=> Lycopene. Reaction R07512. No gene is listed for this step.
9. From the product of step 2: 15-cis-Phytoene <=> all-trans-Phytofluene. 15-cis-Phytoene + Acceptor <=> all-trans-Phytofluene + Reduced acceptor (R09692, EC 1.3.99.28, 1.3.99.29, 1.3.99.31). Catalysed by phytoene desaturase: SGUI_1798.
10. all-trans-Phytofluene <=> all-trans-zeta-Carotene. all-trans-Phytofluene + Acceptor <=> all-trans-zeta-Carotene + Reduced acceptor (R04787, EC 1.3.99.28, 1.3.99.29, 1.3.99.31). Catalysed by phytoene desaturase: SGUI_1798.
11. all-trans-zeta-Carotene <=> all-trans-Neurosporene. all-trans-zeta-Carotene + Reduced acceptor + Oxygen <=> all-trans-Neurosporene + 2 H2O + Acceptor (R04798, EC 1.3.99.26, 1.3.99.28, 1.3.99.31). Catalysed by phytoene desaturase: SGUI_1798.
12. all-trans-Neurosporene <=> Lycopene. all-trans-Neurosporene + Reduced acceptor + Oxygen <=> Lycopene + Acceptor + 2 H2O (R04800, EC 1.3.99.26, 1.3.99.31). Catalysed by phytoene desaturase: SGUI_1798.

Leucine biosynthesis, 2-oxoisovalerate => 2-oxoisocaproate (module M00432, complete in this genome):
1. 3-Methyl-2-oxobutanoic acid + Acetyl-CoA <=> alpha-Isopropylmalate. alpha-Isopropylmalate + CoA <=> Acetyl-CoA + 3-Methyl-2-oxobutanoic acid + H2O (R01213, EC 2.3.3.13). Catalysed by 2-isopropylmalate synthase: SGUI_1288.
2. alpha-Isopropylmalate <=> (2R,3S)-3-Isopropylmalate. alpha-Isopropylmalate <=> 2-Isopropylmaleate + H2O (R03968, EC 4.2.1.33). Catalysed by 3-isopropylmalate/(R)-2-methylmalate dehydratase large subunit: SGUI_1284; 3-isopropylmalate/(R)-2-methylmalate dehydratase small subunit: SGUI_1285. Then: (2R,3S)-3-Isopropylmalate <=> 2-Isopropylmaleate + H2O (R04001, EC 4.2.1.33). Catalysed by 3-isopropylmalate/(R)-2-methylmalate dehydratase large subunit: SGUI_1284; 3-isopropylmalate/(R)-2-methylmalate dehydratase small subunit: SGUI_1285.
3. (2R,3S)-3-Isopropylmalate => 4-Methyl-2-oxopentanoate. (2R,3S)-3-Isopropylmalate + NAD+ <=> (2S)-2-Isopropyl-3-oxosuccinate + NADH + H+ (R04426, EC 1.1.1.85). Catalysed by 3-isopropylmalate dehydrogenase: SGUI_1283. Then: 4-Methyl-2-oxopentanoate + CO2 <=> (2S)-2-Isopropyl-3-oxosuccinate (R01652). Non-enzymatic.

dTDP-L-Rha biosynthesis, Glc-1P => dTDP-L-Rha (module M00793, complete in this genome):
1. D-Glucose 1-phosphate <=> dTDP-glucose. dTTP + D-Glucose 1-phosphate <=> Diphosphate + dTDP-glucose (R02328, EC 2.7.7.24). Catalysed by glucose-1-phosphate thymidylyltransferase: SGUI_2395.
2. dTDP-glucose <=> dTDP-4-oxo-6-deoxy-D-glucose. dTDP-glucose <=> dTDP-4-oxo-6-deoxy-D-glucose + H2O (R06513, EC 4.2.1.46). Catalysed by dTDP-glucose 4,6-dehydratase: SGUI_2396.
3. dTDP-4-oxo-6-deoxy-D-glucose <=> dTDP-4-dehydro-beta-L-rhamnose (R06514, EC 5.1.3.13). Catalysed by dTDP-4-dehydrorhamnose 3,5-epimerase/reductase: SGUI_2397.
4. dTDP-4-dehydro-beta-L-rhamnose <=> dTDP-L-rhamnose. dTDP-L-rhamnose + NADP+ <=> dTDP-4-dehydro-beta-L-rhamnose + NADPH + H+ (R02777, EC 1.1.1.133). Catalysed by dTDP-4-dehydrorhamnose 3,5-epimerase/reductase: SGUI_2397.

Cysteine biosynthesis, serine => cysteine (module M00021, complete in this genome):
1. L-Serine <=> O-Acetyl-L-serine. L-Serine + Acetyl-CoA <=> O-Acetyl-L-serine + CoA (R00586, EC 2.3.1.30). Catalysed by serine O-acetyltransferase: SGUI_2489.
2. O-Acetyl-L-serine + Hydrogen sulfide <=> L-Cysteine. O-Acetyl-L-serine + Hydrogen sulfide <=> L-Cysteine + Acetate (R00897, EC 2.5.1.47). Catalysed by cysteine synthase: SGUI_2488.

Heme biosynthesis, plants and bacteria, glutamate => heme (module M00121, partly present):
1. L-Glutamate <=> L-Glutamyl-tRNA(Glu). tRNA(Glu) + L-Glutamate + ATP <=> L-Glutamyl-tRNA(Glu) + Diphosphate + AMP (R05578, EC 6.1.1.17). Catalysed by glutamyl-tRNA synthetase: SGUI_3229.
2. L-Glutamyl-tRNA(Glu) <=> (S)-4-Amino-5-oxopentanoate. Reaction R04109 (SGUI_1430), as in step 1 of module M00846.
3. (S)-4-Amino-5-oxopentanoate <=> 5-Aminolevulinate. Reaction R02272 (SGUI_1425), as in step 2 of module M00846.
4. 5-Aminolevulinate <=> Porphobilinogen. Reaction R00036 (SGUI_1427), as in step 3 of module M00846.
5. Porphobilinogen <=> Hydroxymethylbilane. Reaction R00084 (SGUI_1429), as in step 4 of module M00846.
6. Hydroxymethylbilane <=> Uroporphyrinogen III. Reaction R03165 (SGUI_1428), as in step 5 of module M00846.
7. Uroporphyrinogen III <=> Coproporphyrinogen III. Uroporphyrinogen III <=> Coproporphyrinogen III + 4 CO2 (R03197, EC 4.1.1.37). Catalysed by uroporphyrinogen decarboxylase: SGUI_0522.
8. Coproporphyrinogen III <=> Protoporphyrinogen IX. Reaction R03220 or R06895. No gene is listed for this step.
9. Protoporphyrinogen IX <=> Protoporphyrin. Protoporphyrinogen IX + 3 Oxygen <=> Protoporphyrin + 3 Hydrogen peroxide (R03222, EC 1.3.3.4). Catalysed by protoporphyrinogen/coproporphyrinogen III oxidase: SGUI_0520.
10. Protoporphyrin <=> Heme. Protoporphyrin + Fe2+ <=> Heme + 2 H+ (R00310, EC 4.98.1.1). Catalysed by protoporphyrin/coproporphyrin ferrochelatase: SGUI_0592.

Riboflavin biosynthesis, plants and bacteria, GTP => riboflavin/FMN/FAD (module M00125, partly present):
1. GTP <=> 2,5-Diamino-6-(5-phospho-D-ribosylamino)pyrimidin-4(3H)-one. GTP + 4 H2O <=> Formate + 2,5-Diamino-6-(5-phospho-D-ribosylamino)pyrimidin-4(3H)-one + 2 Orthophosphate (R00425, EC 3.5.4.25). Catalysed by 3,4-dihydroxy 2-butanone 4-phosphate synthase / GTP cyclohydrolase II: SGUI_2762.
2. 2,5-Diamino-6-(5-phospho-D-ribosylamino)pyrimidin-4(3H)-one <=> 5-Amino-6-(5'-phosphoribosylamino)uracil. 2,5-Diamino-6-(5-phospho-D-ribosylamino)pyrimidin-4(3H)-one + H2O <=> 5-Amino-6-(5'-phosphoribosylamino)uracil + Ammonia (R03459, EC 3.5.4.26). Catalysed by diaminohydroxyphosphoribosylaminopyrimidine deaminase / 5-amino-6-(5-phosphoribosylamino)uracil reductase: SGUI_2760.
3. 5-Amino-6-(5'-phosphoribosylamino)uracil <=> 5-Amino-6-(5'-phospho-D-ribitylamino)uracil. 5-Amino-6-(5'-phospho-D-ribitylamino)uracil + NADP+ <=> 5-Amino-6-(5'-phosphoribosylamino)uracil + NADPH + H+ (R03458, EC 1.1.1.193). Catalysed by diaminohydroxyphosphoribosylaminopyrimidine deaminase / 5-amino-6-(5-phosphoribosylamino)uracil reductase: SGUI_2760.
4. 5-Amino-6-(5'-phospho-D-ribitylamino)uracil <=> 5-Amino-6-(1-D-ribitylamino)uracil. Reaction R07280. No gene is listed for this step.
5. New starting compound: D-Ribulose 5-phosphate <=> L-3,4-Dihydroxybutan-2-one 4-phosphate. D-Ribulose 5-phosphate <=> L-3,4-Dihydroxybutan-2-one 4-phosphate + Formate (R07281, EC 4.1.99.12). Catalysed by 3,4-dihydroxy 2-butanone 4-phosphate synthase / GTP cyclohydrolase II: SGUI_2762.
6. 5-Amino-6-(1-D-ribitylamino)uracil + L-3,4-Dihydroxybutan-2-one 4-phosphate <=> 6,7-Dimethyl-8-(D-ribityl)lumazine. 5-Amino-6-(1-D-ribitylamino)uracil + L-3,4-Dihydroxybutan-2-one 4-phosphate <=> 6,7-Dimethyl-8-(D-ribityl)lumazine + 2 H2O + Orthophosphate (R04457, EC 2.5.1.78). Catalysed by 6,7-dimethyl-8-ribityllumazine synthase: SGUI_2763.
7. 6,7-Dimethyl-8-(D-ribityl)lumazine <=> Riboflavin. 2 6,7-Dimethyl-8-(D-ribityl)lumazine <=> Riboflavin + 5-Amino-6-(1-D-ribitylamino)uracil (R00066, EC 2.5.1.9). Catalysed by riboflavin synthase: SGUI_2761.
8. Riboflavin <=> FMN. ATP + Riboflavin <=> ADP + FMN (R00549, EC 2.7.1.26). Catalysed by riboflavin kinase / FMN adenylyltransferase: SGUI_0023.
9. FMN <=> FAD. ATP + FMN <=> Diphosphate + FAD (R00161, EC 2.7.7.2). Catalysed by riboflavin kinase / FMN adenylyltransferase: SGUI_0023.

C5 isoprenoid biosynthesis, non-mevalonate pathway (module M00096, partly present):
1. D-Glyceraldehyde 3-phosphate + Pyruvate <=> 1-Deoxy-D-xylulose 5-phosphate. Pyruvate + D-Glyceraldehyde 3-phosphate <=> 1-Deoxy-D-xylulose 5-phosphate + CO2 (R05636, EC 2.2.1.7). Catalysed by 1-deoxy-D-xylulose-5-phosphate synthase: SGUI_0575.
2. 1-Deoxy-D-xylulose 5-phosphate <=> 2-C-Methyl-D-erythritol 4-phosphate. 2-C-Methyl-D-erythritol 4-phosphate + NADP+ <=> 1-Deoxy-D-xylulose 5-phosphate + NADPH + H+ (R05688, EC 1.1.1.267). Catalysed by 1-deoxy-D-xylulose-5-phosphate reductoisomerase: SGUI_3302.
3. 2-C-Methyl-D-erythritol 4-phosphate <=> 4-(Cytidine 5'-diphospho)-2-C-methyl-D-erythritol. 2-C-Methyl-D-erythritol 4-phosphate + CTP <=> 4-(Cytidine 5'-diphospho)-2-C-methyl-D-erythritol + Diphosphate (R05633, EC 2.7.7.60). Catalysed by 2-C-methyl-D-erythritol 4-phosphate cytidylyltransferase: SGUI_2611.
4. 4-(Cytidine 5'-diphospho)-2-C-methyl-D-erythritol <=> 2-Phospho-4-(cytidine 5'-diphospho)-2-C-methyl-D-erythritol. 4-(Cytidine 5'-diphospho)-2-C-methyl-D-erythritol + ATP <=> 2-Phospho-4-(cytidine 5'-diphospho)-2-C-methyl-D-erythritol + ADP (R05634, EC 2.7.1.148). Catalysed by 4-diphosphocytidyl-2-C-methyl-D-erythritol kinase: SGUI_1352.
5. 2-Phospho-4-(cytidine 5'-diphospho)-2-C-methyl-D-erythritol <=> 2-C-Methyl-D-erythritol 2,4-cyclodiphosphate. 2-Phospho-4-(cytidine 5'-diphospho)-2-C-methyl-D-erythritol <=> 2-C-Methyl-D-erythritol 2,4-cyclodiphosphate + CMP (R05637, EC 4.6.1.12). Catalysed by 2-C-methyl-D-erythritol 2,4-cyclodiphosphate synthase: SGUI_2612.
6. 2-C-Methyl-D-erythritol 2,4-cyclodiphosphate <=> 1-Hydroxy-2-methyl-2-butenyl 4-diphosphate. 2-C-Methyl-D-erythritol 2,4-cyclodiphosphate + 2 Reduced ferredoxin <=> 1-Hydroxy-2-methyl-2-butenyl 4-diphosphate + H2O + 2 Oxidized ferredoxin (R08689, EC 1.17.7.1). Catalysed by (E)-4-hydroxy-3-methylbut-2-enyl-diphosphate synthase: SGUI_3304. Alternatively: 1-Hydroxy-2-methyl-2-butenyl 4-diphosphate + H2O + Oxidized flavodoxin <=> 2-C-Methyl-D-erythritol 2,4-cyclodiphosphate + Reduced flavodoxin (R10859, EC 1.17.7.3). Catalysed by (E)-4-hydroxy-3-methylbut-2-enyl-diphosphate synthase: SGUI_3304.
7. 1-Hydroxy-2-methyl-2-butenyl 4-diphosphate <=> Isopentenyl diphosphate. 1-Hydroxy-2-methyl-2-butenyl 4-diphosphate + 2 Reduced ferredoxin + 2 H+ <=> Isopentenyl diphosphate + 2 Oxidized ferredoxin + H2O (R05884, EC 1.17.7.4). Catalysed by 4-hydroxy-3-methylbut-2-en-1-yl diphosphate reductase: SGUI_2950.
8. Isopentenyl diphosphate <=> Dimethylallyl diphosphate. Reaction R01123. No gene is listed for this step.

Menaquinone biosynthesis, chorismate (+ polyprenyl-PP) => menaquinol (module M00116, partly present):
1. Chorismate <=> Isochorismate (R01717, EC 5.4.4.2). Catalysed by menaquinone-specific isochorismate synthase: SGUI_2778.
2. Isochorismate <=> 2-Succinyl-5-enolpyruvyl-6-hydroxy-3-cyclohexene-1-carboxylate. Isochorismate + 2-Oxoglutarate <=> 2-Succinyl-5-enolpyruvyl-6-hydroxy-3-cyclohexene-1-carboxylate + CO2 (R08165, EC 2.2.1.9). Catalysed by 2-succinyl-5-enolpyruvyl-6-hydroxy-3-cyclohexene-1-carboxylate synthase: SGUI_2774.
3. 2-Succinyl-5-enolpyruvyl-6-hydroxy-3-cyclohexene-1-carboxylate <=> (1R,6R)-6-Hydroxy-2-succinylcyclohexa-2,4-diene-1-carboxylate. Reaction R08166. No gene is listed for this step.
4. (1R,6R)-6-Hydroxy-2-succinylcyclohexa-2,4-diene-1-carboxylate <=> 2-Succinylbenzoate. 2-Succinylbenzoate + H2O <=> (1R,6R)-6-Hydroxy-2-succinylcyclohexa-2,4-diene-1-carboxylate (R04031, EC 4.2.1.113). Catalysed by o-succinylbenzoate synthase: SGUI_1410.
5. 2-Succinylbenzoate <=> 2-Succinylbenzoyl-CoA. ATP + 2-Succinylbenzoate + CoA <=> AMP + Diphosphate + 2-Succinylbenzoyl-CoA (R04030, EC 6.2.1.26). Catalysed by o-succinylbenzoate---CoA ligase: SGUI_1414.
6. 2-Succinylbenzoyl-CoA <=> 1,4-Dihydroxy-2-naphthoyl-CoA. 2-Succinylbenzoyl-CoA <=> 1,4-Dihydroxy-2-naphthoyl-CoA + H2O (R07263, EC 4.1.3.36). Catalysed by naphthoate synthase: SGUI_1412.
7. 1,4-Dihydroxy-2-naphthoyl-CoA <=> 1,4-Dihydroxy-2-naphthoate. Reaction R07262. No gene is listed for this step.
8. 1,4-Dihydroxy-2-naphthoate + all-trans-Polyprenyl diphosphate <=> Demethylmenaquinol. all-trans-Polyprenyl diphosphate + 1,4-Dihydroxy-2-naphthoate <=> Demethylmenaquinol + Diphosphate + CO2 (R10757, EC 2.5.1.74). Catalysed by 1,4-dihydroxy-2-naphthoate polyprenyltransferase: SGUI_0854, SGUI_1416.
9. Demethylmenaquinol <=> Menaquinol. Demethylmenaquinol + S-Adenosyl-L-methionine <=> Menaquinol + S-Adenosyl-L-homocysteine (R09736, EC 2.1.1.163). Catalysed by demethylmenaquinone methyltransferase / 2-methoxy-6-polyprenyl-1,4-benzoquinol methylase: SGUI_2779.

Lysine biosynthesis, DAP aminotransferase pathway, aspartate => lysine (module M00527, partly present):
1. L-Aspartate <=> 4-Phospho-L-aspartate. Reaction R00480 (SGUI_3155), as in step 1 of module M00018.
2. 4-Phospho-L-aspartate <=> L-Aspartate 4-semialdehyde. Reaction R02291 (SGUI_3154), as in step 2 of module M00018.
3. L-Aspartate 4-semialdehyde <=> (2S,4S)-4-Hydroxy-2,3,4,5-tetrahydrodipicolinate. L-Aspartate 4-semialdehyde + Pyruvate <=> (2S,4S)-4-Hydroxy-2,3,4,5-tetrahydrodipicolinate + H2O (R10147, EC 4.3.3.7). Catalysed by 4-hydroxy-tetrahydrodipicolinate synthase: SGUI_2377.
4. (2S,4S)-4-Hydroxy-2,3,4,5-tetrahydrodipicolinate <=> 2,3,4,5-Tetrahydrodipicolinate. 2,3,4,5-Tetrahydrodipicolinate + NAD+ + H2O <=> (2S,4S)-4-Hydroxy-2,3,4,5-tetrahydrodipicolinate + NADH + H+ (R04198, EC 1.17.1.8). Catalysed by 4-hydroxy-tetrahydrodipicolinate reductase: SGUI_2378. Alternatively: 2,3,4,5-Tetrahydrodipicolinate + NADP+ + H2O <=> (2S,4S)-4-Hydroxy-2,3,4,5-tetrahydrodipicolinate + NADPH + H+ (R04199, EC 1.17.1.8). Catalysed by 4-hydroxy-tetrahydrodipicolinate reductase: SGUI_2378.
5. 2,3,4,5-Tetrahydrodipicolinate <=> LL-2,6-Diaminoheptanedioate. Reaction R07613. No gene is listed for this step.
6. LL-2,6-Diaminoheptanedioate <=> meso-2,6-Diaminoheptanedioate. Reaction R02735. No gene is listed for this step.
7. meso-2,6-Diaminoheptanedioate <=> L-Lysine. meso-2,6-Diaminoheptanedioate <=> L-Lysine + CO2 (R00451, EC 4.1.1.20). Catalysed by diaminopimelate decarboxylase: SGUI_2374.

Shikimate pathway, phosphoenolpyruvate + erythrose-4P => chorismate (module M00022, partly present):
1. Phosphoenolpyruvate + D-Erythrose 4-phosphate <=> 2-Dehydro-3-deoxy-D-arabino-heptonate 7-phosphate. Phosphoenolpyruvate + D-Erythrose 4-phosphate + H2O <=> 2-Dehydro-3-deoxy-D-arabino-heptonate 7-phosphate + Orthophosphate (R01826, EC 2.5.1.54). Catalysed by 3-deoxy-7-phosphoheptulonate synthase: SGUI_0810.
2. 2-Dehydro-3-deoxy-D-arabino-heptonate 7-phosphate <=> 3-Dehydroquinate. 2-Dehydro-3-deoxy-D-arabino-heptonate 7-phosphate <=> 3-Dehydroquinate + Orthophosphate (R03083, EC 4.2.3.4). Catalysed by 3-dehydroquinate synthase: SGUI_0185.
3. 3-Dehydroquinate <=> 3-Dehydroshikimate. 3-Dehydroquinate <=> 3-Dehydroshikimate + H2O (R03084, EC 4.2.1.10). Catalysed by 3-dehydroquinate dehydratase II: SGUI_0787.
4. 3-Dehydroshikimate <=> Shikimate. Reaction R02413. No gene is listed for this step.
5. Shikimate <=> Shikimate 3-phosphate. ATP + Shikimate <=> ADP + Shikimate 3-phosphate (R02412, EC 2.7.1.71). Catalysed by shikimate kinase: SGUI_0184.
6. Shikimate 3-phosphate <=> 5-O-(1-Carboxyvinyl)-3-phosphoshikimate. Phosphoenolpyruvate + Shikimate 3-phosphate <=> Orthophosphate + 5-O-(1-Carboxyvinyl)-3-phosphoshikimate (R03460, EC 2.5.1.19). Catalysed by 3-phosphoshikimate 1-carboxyvinyltransferase: SGUI_3037.
7. 5-O-(1-Carboxyvinyl)-3-phosphoshikimate <=> Chorismate. 5-O-(1-Carboxyvinyl)-3-phosphoshikimate <=> Chorismate + Orthophosphate (R01714, EC 4.2.3.5). Catalysed by chorismate synthase: SGUI_0183.

Trehalose biosynthesis, D-glucose-1P => trehalose (module M00565, partly present):
1. D-Glucose 1-phosphate <=> ADP-glucose. ATP + D-Glucose 1-phosphate <=> Diphosphate + ADP-glucose (R00948, EC 2.7.7.27). Catalysed by glucose-1-phosphate adenylyltransferase: SGUI_0099, SGUI_0280.
2. ADP-glucose <=> Amylose. Reaction R02421. No gene is listed for this step.
3. Amylose <=> Starch (R02110, EC 2.4.1.18). Catalysed by 1,4-alpha-glucan branching enzyme: SGUI_1131, SGUI_1225, SGUI_2242.
4. Starch <=> Maltodextrin. Starch + n H2O <=> (n+1) Maltodextrin (R11261, EC 3.2.1.68). Catalysed by isoamylase: SGUI_0510, SGUI_1222.
5. Maltodextrin <=> 1-alpha-D-[(1->4)-alpha-D-Glucosyl](n-1)-alpha-D-glucopyranoside (R01824, EC 5.4.99.15). Catalysed by (1->4)-alpha-D-glucan 1-alpha-D-glucosylmutase: SGUI_2589.
6. 1-alpha-D-[(1->4)-alpha-D-Glucosyl](n-1)-alpha-D-glucopyranoside <=> alpha,alpha-Trehalose. 1-alpha-D-[(1->4)-alpha-D-Glucosyl](n-1)-alpha-D-glucopyranoside + H2O <=> alpha,alpha-Trehalose + Maltodextrin (R11256, EC 3.2.1.141). Catalysed by maltooligosyltrehalose trehalohydrolase: SGUI_2590.

Ornithine-ammonia cycle (module M00978, partly present):
1. Ammonia <=> L-Glutamine. ATP + L-Glutamate + Ammonia <=> ADP + Orthophosphate + L-Glutamine (R00253, EC 6.3.1.2). Catalysed by glutamine synthetase: SGUI_0138, SGUI_0853, SGUI_1753.
2. L-Glutamine <=> Carbamoyl phosphate. 2 ATP + L-Glutamine + HCO3- + H2O <=> 2 ADP + Orthophosphate + L-Glutamate + Carbamoyl phosphate (R00575, EC 6.3.5.5). Catalysed by carbamoyl-phosphate synthase large subunit: SGUI_0193; carbamoyl-phosphate synthase small subunit: SGUI_0192.
3. Carbamoyl phosphate <=> L-Citrulline. Carbamoyl phosphate + L-Ornithine <=> Orthophosphate + L-Citrulline (R01398, EC 2.1.3.3). Catalysed by ornithine carbamoyltransferase: SGUI_1373.
4. L-Citrulline <=> N-(L-Arginino)succinate. ATP + L-Citrulline + L-Aspartate <=> AMP + Diphosphate + N-(L-Arginino)succinate (R01954, EC 6.3.4.5). Catalysed by argininosuccinate synthase: SGUI_2870.
5. N-(L-Arginino)succinate <=> L-Arginine. N-(L-Arginino)succinate <=> Fumarate + L-Arginine (R01086, EC 4.3.2.1). Catalysed by argininosuccinate lyase: SGUI_0157.
6. L-Arginine <=> CO2 + Ammonia. Reaction R13308. No gene is listed for this step.

Tryptophan biosynthesis, chorismate => tryptophan (module M00023, partly present):
1. Chorismate <=> Anthranilate. Reaction R00985 or R00986. No gene is listed for this step.
2. Anthranilate <=> N-(5-Phospho-D-ribosyl)anthranilate. N-(5-Phospho-D-ribosyl)anthranilate + Diphosphate <=> Anthranilate + 5-Phospho-alpha-D-ribose 1-diphosphate (R01073, EC 2.4.2.18). Catalysed by anthranilate phosphoribosyltransferase: SGUI_0827.
3. N-(5-Phospho-D-ribosyl)anthranilate <=> 1-(2-Carboxyphenylamino)-1-deoxy-D-ribulose 5-phosphate (R03509, EC 5.3.1.24). Catalysed by phosphoribosyl isomerase A: SGUI_0141.
4. 1-(2-Carboxyphenylamino)-1-deoxy-D-ribulose 5-phosphate <=> Indoleglycerol phosphate. 1-(2-Carboxyphenylamino)-1-deoxy-D-ribulose 5-phosphate <=> Indoleglycerol phosphate + CO2 + H2O (R03508, EC 4.1.1.48). Catalysed by indole-3-glycerol phosphate synthase: SGUI_0218.
5. Indoleglycerol phosphate <=> L-Tryptophan. L-Serine + Indoleglycerol phosphate <=> L-Tryptophan + D-Glyceraldehyde 3-phosphate + H2O (R02722, EC 4.2.1.20). Catalysed by tryptophan synthase alpha chain: SGUI_0220; tryptophan synthase beta chain: SGUI_0219.

Phenylalanine biosynthesis, chorismate => phenylpyruvate => phenylalanine (module M00024, partly present):
1. Chorismate <=> Prephenate (R01715, EC 5.4.99.5). Catalysed by chorismate mutase / prephenate dehydrogenase: SGUI_1154.
2. Prephenate <=> Phenylpyruvate. Prephenate <=> Phenylpyruvate + H2O + CO2 (R01373, EC 4.2.1.51, 4.2.1.91). Catalysed by cyclohexadienyl dehydratase: SGUI_2974; prephenate dehydratase: SGUI_1277.
3. Phenylpyruvate <=> L-Phenylalanine. L-Phenylalanine + 2-Oxoglutarate <=> Phenylpyruvate + L-Glutamate (R00694, EC 2.6.1.1, 2.6.1.9). Catalysed by aspartate aminotransferase: SGUI_2496, SGUI_2882; histidinol-phosphate aminotransferase: SGUI_0430, SGUI_2145, SGUI_2450.

C10-C20 isoprenoid biosynthesis, bacteria (module M00364, partly present):
1. Dimethylallyl diphosphate + Isopentenyl diphosphate <=> Geranyl diphosphate. Dimethylallyl diphosphate + Isopentenyl diphosphate <=> Diphosphate + Geranyl diphosphate (R01658, EC 2.5.1.1). Catalysed by geranylgeranyl diphosphate synthase, type I: SGUI_0804, SGUI_1799.
2. Geranyl diphosphate + Isopentenyl diphosphate <=> trans,trans-Farnesyl diphosphate. Geranyl diphosphate + Isopentenyl diphosphate <=> Diphosphate + trans,trans-Farnesyl diphosphate (R02003, EC 2.5.1.10). Catalysed by geranylgeranyl diphosphate synthase, type I: SGUI_0804, SGUI_1799.
3. trans,trans-Farnesyl diphosphate + Isopentenyl diphosphate <=> Geranylgeranyl diphosphate. trans,trans-Farnesyl diphosphate + Isopentenyl diphosphate <=> Diphosphate + Geranylgeranyl diphosphate (R02061, EC 2.5.1.29). Catalysed by geranylgeranyl diphosphate synthase, type I: SGUI_0804, SGUI_1799.

Zeaxanthin biosynthesis, lycopene => beta-carotene => zeaxanthin (module M01045, partly present):
1. Lycopene <=> gamma-Carotene (R05341, EC 5.5.1.19). Catalysed by lycopene beta-cyclase: SGUI_1797.
2. gamma-Carotene <=> beta-Carotene (R03824, EC 5.5.1.19). Catalysed by lycopene beta-cyclase: SGUI_1797.
3. beta-Carotene <=> beta-Cryptoxanthin. Reaction R07558. No gene is listed for this step.
4. beta-Cryptoxanthin <=> Zeaxanthin. Reaction R07559. No gene is listed for this step.

Further reactions:
OPC8-CoA <=> trans-2-Enoyl-OPC8-CoA. OPC8-CoA + FAD <=> trans-2-Enoyl-OPC8-CoA + FADH2 (R07888, EC 1.3.3.6). Catalysed by acyl-CoA oxidase: SGUI_2849.
OPC6-CoA <=> trans-2-Enoyl-OPC6-CoA. OPC6-CoA + FAD <=> trans-2-Enoyl-OPC6-CoA + FADH2 (R07892, EC 1.3.3.6). Catalysed by acyl-CoA oxidase: SGUI_2849.
OPC4-CoA <=> trans-2-Enoyl-OPC4-CoA. OPC4-CoA + FAD <=> trans-2-Enoyl-OPC4-CoA + FADH2 (R07896, EC 1.3.3.6). Catalysed by acyl-CoA oxidase: SGUI_2849.
Acetyl-CoA <=> Acetoacetyl-CoA. 2 Acetyl-CoA <=> CoA + Acetoacetyl-CoA (R00238, EC 2.3.1.9). Catalysed by acetyl-CoA C-acetyltransferase: SGUI_0346, SGUI_0784, SGUI_1232, SGUI_1322, SGUI_2851.
Chorismate <=> 2-Amino-2-deoxyisochorismate. 2-Amino-2-deoxyisochorismate + L-Glutamate <=> Chorismate + L-Glutamine (R08956, EC 2.6.1.86). Catalysed by 2-amino-4-deoxychorismate synthase: SGUI_2558.
Glycolate + Oxygen <=> Glyoxylate + Hydrogen peroxide (R00475, EC 1.1.3.15). Catalysed by glycolate dehydrogenase FAD-linked subunit: SGUI_0051, SGUI_1618; glycolate dehydrogenase FAD-binding subunit: SGUI_0050; glycolate dehydrogenase iron-sulfur subunit: SGUI_0049.
Hydrogen peroxide <=> Oxygen. 2 Hydrogen peroxide <=> Oxygen + 2 H2O (R00009, EC 1.11.1.6). Catalysed by catalase: SGUI_0143, SGUI_2007.
Glyoxylate + L-Glutamate <=> 2-Oxoglutarate + Glycine. Glycine + 2-Oxoglutarate <=> Glyoxylate + L-Glutamate (R00372, EC 2.6.1.-). Catalysed by 2-aminoadipate transaminase: SGUI_0403.
Glycine <=> L-Serine. 5,10-Methylenetetrahydrofolate + Glycine + H2O <=> Tetrahydrofolate + L-Serine (R00945, EC 2.1.2.1). Catalysed by glycine hydroxymethyltransferase: SGUI_1258.
Hydroxypyruvate <=> D-Glycerate. D-Glycerate + NAD+ <=> Hydroxypyruvate + NADH + H+ (R01388, EC 1.1.1.26). Catalysed by glyoxylate reductase: SGUI_2495.
Glycine <=> Ammonia. Glycine + Tetrahydrofolate + NAD+ <=> 5,10-Methylenetetrahydrofolate + Ammonia + CO2 + NADH + H+ (R01221, EC 1.4.1.27). Catalysed by glycine cleavage system P protein (glycine dehydrogenase): SGUI_0386; dihydrolipoyl dehydrogenase: SGUI_2549; glycine cleavage system T protein (aminomethyltransferase): SGUI_0842; glycine cleavage system H protein: SGUI_0392.
2-Methoxy-6-all-trans-polyprenyl-1,4-benzoquinol <=> 5-Methoxy-2-methyl-3-(all-trans-polyprenyl)benzene-1,4-diol. S-Adenosyl-L-methionine + 2-Methoxy-6-all-trans-polyprenyl-1,4-benzoquinol <=> S-Adenosyl-L-homocysteine + 5-Methoxy-2-methyl-3-(all-trans-polyprenyl)benzene-1,4-diol (R09737, EC 2.1.1.201). Catalysed by demethylmenaquinone methyltransferase / 2-methoxy-6-polyprenyl-1,4-benzoquinol methylase: SGUI_2779.
D-Fructose 6-phosphate <=> D-Mannose 6-phosphate. D-Mannose 6-phosphate <=> D-Fructose 6-phosphate (R00772, EC 5.3.1.8). Catalysed by mannose-6-phosphate isomerase: SGUI_0515.
D-Mannose 6-phosphate <=> D-Mannose 1-phosphate (R01818, EC 5.4.2.8). Catalysed by phosphomannomutase: SGUI_1027, SGUI_3113.
D-Mannose 1-phosphate <=> GDP-mannose. GTP + D-Mannose 1-phosphate <=> Diphosphate + GDP-mannose (R00885, EC 2.7.7.13). Catalysed by mannose-1-phosphate guanylyltransferase: SGUI_3089.
Anthraniloyl-CoA <=> 2-Methylquinolin-4-ol. Anthraniloyl-CoA + 2 Malonyl-CoA <=> 2-Methylquinolin-4-ol + 3 CO2 + 3 CoA (R12049, EC 2.3.1.-). Catalysed by acyl carrier protein: SGUI_0114.
Indoleglycerol phosphate <=> Indole. Indoleglycerol phosphate <=> Indole + D-Glyceraldehyde 3-phosphate (R02340, EC 4.2.1.20). Catalysed by tryptophan synthase alpha chain: SGUI_0220; tryptophan synthase beta chain: SGUI_0219.
L-Methionine <=> S-Adenosyl-L-methionine. Orthophosphate + Diphosphate + S-Adenosyl-L-methionine <=> ATP + L-Methionine + H2O (R00177, EC 2.5.1.6). Catalysed by S-adenosylmethionine synthetase: SGUI_0201.
delta-Carotene <=> alpha-Carotene (R06962, EC 5.5.1.19). Catalysed by lycopene beta-cyclase: SGUI_1797.
Fe-coproporphyrin III <=> Heme. Fe-coproporphyrin III + 2 Hydrogen peroxide <=> Heme + 2 CO2 + 4 H2O (R11522, EC 1.3.98.5). Catalysed by hydrogen peroxide-dependent heme synthase: SGUI_0519.
L-Arogenate <=> L-Phenylalanine. L-Arogenate <=> L-Phenylalanine + H2O + CO2 (R00691, EC 4.2.1.51, 4.2.1.91). Catalysed by cyclohexadienyl dehydratase: SGUI_2974; prephenate dehydratase: SGUI_1277.
trans,trans-Farnesyl diphosphate <=> di-trans,poly-cis-Undecaprenyl diphosphate. trans,trans-Farnesyl diphosphate + 8 Isopentenyl diphosphate <=> di-trans,poly-cis-Undecaprenyl diphosphate + 8 Diphosphate (R06447, EC 2.5.1.31). Catalysed by undecaprenyl diphosphate synthase: SGUI_0077.
Acyl-carrier protein + Malonyl-CoA <=> Malonyl-[acyl-carrier protein]. Malonyl-CoA + Acyl-carrier protein <=> CoA + Malonyl-[acyl-carrier protein] (R01626, EC 2.3.1.39). Catalysed by [acyl-carrier-protein] S-malonyltransferase: SGUI_0116.
Ultra-long-chain mono-unsaturated trans-2-enoyl-[acyl-carrier protein] <=> Ultra-long-chain mono-unsaturated acyl-[acyl-carrier protein]. Ultra-long-chain mono-unsaturated acyl-[acyl-carrier protein] + NAD+ <=> Ultra-long-chain mono-unsaturated trans-2-enoyl-[acyl-carrier protein] + NADH + H+ (R13269, EC 1.3.1.118). Catalysed by meromycolic acid enoyl-[acyl-carrier protein] reductase: SGUI_0279.
